Clostridium_beijerinckii_ATCC_35702_SA-1_SEED_model (marcelo-nd/bacarena_DF): genome-scale metabolic model of Clostridium beijerinckii ATCC 35702
File 864803.3.sbml in the GitHub repository marcelo-nd/bacarena_DF.

The model has 1408 reactions, 1536 metabolites and 1022 genes. Metabolites by compartment: cytosol_0 1322, extracellular_0 214.
The model file names no subsystems; reactions are grouped by the subsystem or pathway that their identifiers have in BiGG, VMH, KEGG or MetaCyc, so a group may be only a fragment of its pathway.

Subsystems (reactions, genes):
- Reactions with no subsystem: 381, 312
- Transport: 122, 222
- Exchange and demand reactions: 110, 0
- Pyrimidine metabolism: 64, 51
- Purine metabolism: 58, 52
- Porphyrin and chlorophyll metabolism: 28, 21
- Arginine and proline metabolism: 26, 35
- Glycine, serine and threonine metabolism: 22, 41
- Glycolysis / Gluconeogenesis: 21, 51
- Cysteine and methionine metabolism: 20, 29
- Phenylalanine, tyrosine and tryptophan biosynthesis: 19, 24
- Fatty acid biosynthesis: 19, 14
- Pentose and glucuronate interconversions: 18, 31
- Amino sugar and nucleotide sugar metabolism: 18, 22
- Nicotinate and nicotinamide metabolism: 17, 16
- Folate biosynthesis: 15, 14
- Galactose metabolism: 15, 18
- Histidine metabolism: 14, 18
- Terpenoid backbone biosynthesis: 14, 14
- Alanine, aspartate and glutamate metabolism: 14, 25
- Pentose phosphate pathway: 13, 41
- Starch and sucrose metabolism: 12, 23
- Glyoxylate and dicarboxylate metabolism: 12, 18
- One carbon pool by folate: 12, 8
- Pyruvate metabolism: 12, 25
- Pantothenate and CoA biosynthesis: 11, 15
- Propanoate metabolism: 10, 17
- Fructose and mannose metabolism: 10, 10
- Lysine biosynthesis: 9, 8
- Glycerophospholipid metabolism: 9, 8
- Riboflavin metabolism: 8, 7
- Naphthalene degradation: 8, 6
- Butanoate metabolism: 8, 15
- Peptidoglycan biosynthesis: 7, 5
- Vitamin B6 metabolism: 7, 5
- Thiamine metabolism: 7, 6
- Valine, leucine and isoleucine biosynthesis: 7, 7
- Glycerolipid metabolism: 7, 12
- Ubiquinone and other terpenoid-quinone biosynthesis: 7, 10
- Glutathione metabolism: 6, 14
- Lysine degradation: 6, 5
- Primary bile acid biosynthesis: 6, 11
- Anthocyanin biosynthesis: 6, 1
- Streptomycin biosynthesis: 5, 9
- Citrate cycle (TCA cycle): 5, 3
- Methane metabolism: 5, 11
- Phenylalanine metabolism: 5, 6
- beta-Alanine metabolism: 5, 8
- Tyrosine metabolism: 5, 7
- Inositol phosphate metabolism: 5, 7
- Sphingolipid metabolism: 4, 8
- Benzoate degradation: 4, 4
- Taurine and hypotaurine metabolism: 4, 9
- Phenylpropanoid biosynthesis: 4, 1
- Atrazine degradation: 4, 4
- Retinol metabolism: 4, 4
- D-Glutamine and D-glutamate metabolism: 4, 5
- Polycyclic aromatic hydrocarbon degradation: 4, 4
- Limonene and pinene degradation: 3, 3
- Geraniol degradation: 3, 2
- Carbon fixation in photosynthetic organisms: 3, 13
- Aminobenzoate degradation: 3, 3
- Valine, leucine and isoleucine degradation: 3, 1
- D-Alanine metabolism: 3, 3
- Biotin metabolism: 3, 2
- Chloroalkane and chloroalkene degradation: 3, 4
- Drug metabolism - cytochrome P450: 3, 3
- Tryptophan metabolism: 3, 3
- Xylene degradation: 3, 5
- Biosynthesis of siderophore group nonribosomal peptides: 2, 2
- Tropane, piperidine and pyridine alkaloid biosynthesis: 2, 2
- Phosphonate and phosphinate metabolism: 2, 2
- Ascorbate and aldarate metabolism: 2, 3
- Fatty Acid Degradation: 2, 5
- Steroid biosynthesis: 2, 1
- Arachidonic acid metabolism: 2, 2
- Ether lipid metabolism: 2, 1
- Cyanoamino acid metabolism: 2, 3
- superpathway of chorismate metabolism: 2, 3
- Nitrogen metabolism: 2, 10
- sophoraflavanone G biosynthesis: 2, 2
- Lipopolysaccharide biosynthesis: 2, 2
- adenosylcobalamin biosynthesis II (aerobic): 2, 1
- Carotenoid biosynthesis: 2, 1
- Glycosphingolipid biosynthesis - ganglio series: 2, 3
- Zeatin biosynthesis: 2, 1
- long-chain fatty acid activation: 2, 3
- Drug metabolism - other enzymes: 2, 2
- methylglyoxal degradation VI: 1, 1
- thiocyanate degradation II: 1, 1
- S-adenosyl-L-methionine cycle I: 1, 1
- superpathway of purines degradation in plants: 1, 1
- homospermidine biosynthesis: 1, 1
- superpathway of (Kdo)2-lipid A biosynthesis: 1, 2
- Ethylbenzene degradation: 1, 1
- (aminomethyl)phosphonate degradation: 1, 1
- Selenocompound metabolism: 1, 1
- 2-deoxy-D-glucose 6-phosphate degradation: 1, 3
- spermine and spermidine degradation I: 1, 2
- pyruvate fermentation to opines: 1, 1
- Carbon fixation pathways in prokaryotes: 1, 1
- L-proline biosynthesis II (from arginine): 1, 1
- poly(ribitol phosphate) wall teichoic acid biosynthesis I (B. subtilis): 1, 1
- Sulfur metabolism: 1, 2
- fructan biosynthesis: 1, 1
- glycerol degradation I: 1, 1
- citrate lyase activation: 1, 1
- Isoquinoline alkaloid biosynthesis: 1, 1
- Clavulanic acid biosynthesis: 1, 2
- acetyl-CoA fermentation to butanoate II: 1, 1
- Synthesis and degradation of ketone bodies: 1, 1
- succinoglycan biosynthesis: 1, 1
- Indole alkaloid biosynthesis: 1, 1
- DDT degradation: 1, 1
- superoxide radicals degradation: 1, 2
- Flavone and flavonol biosynthesis: 1, 3
- rubber biosynthesis: 1, 2
- galactitol degradation: 1, 3
- glycerol degradation V: 1, 3
- molybdenum cofactor biosynthesis: 1, 1
- heterolactic fermentation: 1, 1
- superpathway of phospholipid biosynthesis II (plants): 1, 1
- ATP biosynthesis: 1, 5
- Dioxin degradation: 1, 1
- Caprolactam degradation: 1, 1
- superpathway of methylglyoxal degradation: 1, 1
- 4-hydroxyphenylacetate degradation: 1, 1
- lactose degradation II: 1, 2
- ophiobolin F biosynthesis: 1, 2
- phenylmercury acetate degradation: 1, 1
- Metabolism of xenobiotics by cytochrome P450: 1, 3
- Fatty acid elongation: 1, 2
- vicianin bioactivation: 1, 5
- L-lysine biosynthesis V: 1, 2
- Sesquiterpenoid and triterpenoid biosynthesis: 1, 1
- Styrene degradation: 1, 1
- sedoheptulose bisphosphate bypass: 1, 2
- L-cysteine degradation III: 1, 1
- Monoterpenoid biosynthesis: 1, 1
- 2'-deoxymugineic acid phytosiderophore biosynthesis: 1, 2
- enterobacterial common antigen biosynthesis: 1, 0
- L-leucine degradation I: 1, 0
- L-isoleucine degradation I: 1, 0

Biomass reaction GramPositiveBiomass auto biomass: 0.00793966 2-Demethylmenaquinone 8 + 0.00180606 Anteisoheptadecanoyllipoteichoic acid (n=24), linked, D-alanine substituted + 0.00858713 Dianteisoheptadecanoylphosphatidylglycerol + 0.00180606 Isoheptadecanoyllipoteichoic acid (n=24), linked, N-acetyl-D-glucosamine + 0.00793966 10-Formyltetrahydrofolate + 0.00793966 TPP + 0.261005 L-Glutamate + 0.409331 Glycine + 0.00180606 Isoheptadecanoyllipoteichoic acid (n=24), linked, D-alanine substituted + 0.270429 L-Isoleucine + 0.00793966 Pyridoxal phosphate + 0.00180606 glycerol teichoic acid (n=45), linked, glucose substituted + 0.307716 L-Valine + 0.00793966 Menaquinone 8 + 0.148326 L-Asparagine + 0.267561 L-Alanine + 0.193398 L-Arginine + 0.00793966 NAD + 0.0424026 GTP + 41.257 H+ + 0.0261242 CTP + 0.00858713 phosphatidylethanolamine dioctadecanoyl + 0.113498 L-Methionine + 0.00793966 fe3 + 0.00793966 FAD + 0.00180606 glycerol teichoic acid (n=45), linked, unsubstituted + 0.00793966 Siroheme + 0.00180606 Isoheptadecanoyllipoteichoic acid (n=24), linked, glucose substituted + 0.00802338 dCTP + 0.0188556 TTP + 0.00858713 Phosphatidylglycerol dioctadecanoyl + 0.00180606 Anteisoheptadecanoyllipoteichoic acid (n=24), linked, N-acetyl-D-glucosamine + 0.00793966 K+ + 0.00180606 Isoheptadecanoyllipoteichoic acid (n=24), linked, unsubstituted + 0.176189 L-Phenylalanine + 0.00180606 glycerol teichoic acid (n=45), linked, D-ala substituted + 0.00793966 NADP + 0.00793966 Ubiquinone-8 + 0.161028 L-Proline + 0.00793966 Heme + 0.00793966 Mg + RNA transcription + 0.216753 L-Serine + 0.00180606 Stearoyllipoteichoic acid (n=24), linked, glucose substituted + 0.00793966 Cl- + 0.261005 L-Glutamine + 0.00180606 tcam + 0.00793966 GSH + 0.186842 L-Threonine + 0.11104 L-Tyrosine + 0.0819482 L-Histidine + 0.00858713 Isoheptadecanoylcardiolipin (B. subtilis) + 0.34746 L-Leucine + 0.00793966 Cu2+ + 0.00858713 Anteisoheptadecanoylcardiolipin (B. subtilis) + 0.0188556 dATP + 0.00180606 Bactoprenyl diphosphate + 0.00793966 Zn2+ + 0.00793966 CoA + 0.0282247 UTP + 0.148326 L-Aspartate + 0.00180606 Stearoyllipoteichoic acid (n=24), linked, D-alanine substituted + 0.00180606 Anteisoheptadecanoyllipoteichoic acid (n=24), linked, glucose substituted + 0.00793966 Calomide + 41.2914 ATP + 0.00793966 ACP + 0.056954 L-Cysteine + 0.00858713 Diisoheptadecanoylphosphatidylethanolamine + 0.00793966 Putrescine + 0.00180606 Stearoyllipoteichoic acid (n=24), linked, unsubstituted + 0.00180606 Stearoyllipoteichoic acid (n=24), linked, N-acetyl-D-glucosamine + 0.00858713 Stearoylcardiolipin (B. subtilis) + 0.00793966 5-Methyltetrahydrofolate + 0.00793966 Co2+ + 0.00858713 Diisoheptadecanoylphosphatidylglycerol + 0.00793966 Sulfate + 0.00858713 Dianteisoheptadecanoylphosphatidylethanolamine + 0.00793966 S-Adenosyl-L-methionine + 0.0544956 L-Tryptophan + Protein biosynthesis + 0.00180606 Peptidoglycan polymer (n subunits) + 0.00793966 Ca2+ + 0.00180606 Anteisoheptadecanoyllipoteichoic acid (n=24), linked, unsubstituted + DNA replication + 0.00793966 Tetrahydrofolate + 0.00793966 Spermidine + 0.00793966 Mn2+ + 0.00793966 Riboflavin + 0.00793966 Fe2+ + 0.323695 L-Lysine + 0.00802338 dGTP => 0.00793966 Cobinamide + 41.257 ADP + 45.354 H2O + 0.00793966 apo-ACP + 0.184904 PPi + 0.00722423 Peptidoglycan polymer (n-1 subunits) + 41.2491 Phosphate + 0.00793966 Dimethylbenzimidazole + Biomass